AGORA 1.03 Streptococcus constellatus subsp. pharyngis SK1060: Fatty acid oxidation
Organism: Streptococcus constellatus subsp. pharyngis SK1060
8 reactions and 4 genes.

reaction | equation | compartment | EC | gene rule | PMID
acetyl-CoA C-acyltransferase (butanoyl-CoA) (r) | Acetyl-CoA + Butanoyl-CoA <=> 3-Oxohexanoyl-CoA + CoA | cytosol | 2.3.1.16, 2.3.1.9 | ((g.23362.CDS.160)) or ((g.23362.CDS.160)) | -
acetyl-CoA C-acyltransferase (hexanoyl-CoA) (r) | Acetyl-CoA + Hexanoyl-CoA (n-C6:0CoA) <=> 3-Oxooctanoyl-CoA + CoA | cytosol | 2.3.1.9 | g.23362.CDS.160 | -
acetyl-CoA C-acyltransferase (octanoyl-CoA) (r) | Acetyl-CoA + Octanoyl-CoA (n-C8:0CoA) <=> 3-Oxodecanoyl-CoA + CoA | cytosol | 2.3.1.16, 2.3.1.9 | g.23362.CDS.160 | -
acetyl-CoA C-acyltransferase (decanoyl-CoA) (r) | Acetyl-CoA + Decanoyl-CoA (n-C10:0CoA) <=> 3-Oxododecanoyl-CoA + CoA | cytosol | 2.3.1.9 | g.23362.CDS.160 | -
acetyl-CoA C-acyltransferase (dodecanoyl-CoA) (r) | Acetyl-CoA + Dodecanoyl-CoA (n-C12:0CoA) <=> 3-Oxotetradecanoyl-CoA + CoA | cytosol | 2.3.1.16, 2.3.1.9 | g.23362.CDS.160 | -
acetyl-CoA C-acyltransferase (tetradecanoyl-CoA) (r) | Acetyl-CoA + Tetradecanoyl-CoA (n-C14:0CoA) <=> 3-oxopalmitoyl-CoA(4-) + CoA | cytosol | 2.3.1.155, 2.3.1.16, 2.3.1.9 | g.23362.CDS.160 | -
Acetyl Coenzyme A Acp Transacylase | acyl carrier protein + Acetyl-CoA <=> Acetyl-ACP + CoA | cytosol | 2.3.1.-, 2.3.1.179, 2.3.1.180 | (g.23362.CDS.513) and (g.23362.CDS.58) | -
Malonyl Coenzyme A-Acp Transacylase | acyl carrier protein + Malonyl-CoA <=> CoA + Malonyl-[acyl-carrier protein] | cytosol | 2.3.1.-, 2.3.1.0, 2.3.1.39 | g.23362.CDS.343 | -